Pathway: Carbon metabolism - Nocardioides aromaticivorans
KEGG pathway naro01200
Organism: Nocardioides aromaticivorans (Prokaryotes > Bacteria > Actinomycetota > Nocardioides)
The steps and any description are KEGG's general ones. This genome's genes are matched to them by orthology.
Class: Pathway map

Pentose phosphate pathway (Pentose phosphate cycle) (module M00004, complete in this genome):
1. beta-D-Glucose 6-phosphate => D-Glucono-1,5-lactone 6-phosphate. beta-D-Glucose 6-phosphate + NADP+ <=> D-Glucono-1,5-lactone 6-phosphate + NADPH + H+ (R02736, EC 1.1.1.363, 1.1.1.49). Catalysed by glucose-6-phosphate 1-dehydrogenase: zwf (CFH99_17430), zwf (CFH99_19390), zwf (CFH99_22220). Alternatively: beta-D-Glucose 6-phosphate + NAD+ <=> D-Glucono-1,5-lactone 6-phosphate + NADH + H+ (R10907, EC 1.1.1.363). Catalysed by glucose-6-phosphate 1-dehydrogenase: zwf.
2. D-Glucono-1,5-lactone 6-phosphate => 6-Phospho-D-gluconate. D-Glucono-1,5-lactone 6-phosphate + H2O <=> 6-Phospho-D-gluconate (R02035, EC 3.1.1.31). Catalysed by 6-phosphogluconolactonase: pgl (CFH99_13125).
3. 6-Phospho-D-gluconate => D-Ribulose 5-phosphate. 6-Phospho-D-gluconate + NADP+ <=> D-Ribulose 5-phosphate + CO2 + NADPH + H+ (R01528, EC 1.1.1.44). Catalysed by 6-phosphogluconate dehydrogenase: gnd (CFH99_00015). Alternatively: 6-Phospho-D-gluconate + NAD+ <=> D-Ribulose 5-phosphate + CO2 + NADH + H+ (R10221, EC 1.1.1.343). Catalysed by 6-phosphogluconate dehydrogenase: gnd.
4. D-Ribulose 5-phosphate <=> D-Xylulose 5-phosphate (R01529, EC 5.1.3.1). Catalysed by ribulose-phosphate 3-epimerase: rpe (CFH99_13615).
5. From the product of step 3: D-Ribulose 5-phosphate <=> D-Ribose 5-phosphate. D-Ribose 5-phosphate <=> D-Ribulose 5-phosphate (R01056, EC 5.3.1.6). Catalysed by ribose 5-phosphate isomerase B: CFH99_18650.
6. D-Ribose 5-phosphate + D-Xylulose 5-phosphate <=> Sedoheptulose 7-phosphate + D-Glyceraldehyde 3-phosphate. Sedoheptulose 7-phosphate + D-Glyceraldehyde 3-phosphate <=> D-Ribose 5-phosphate + D-Xylulose 5-phosphate (R01641, EC 2.2.1.1). Catalysed by transketolase: CFH99_13110.
7. Sedoheptulose 7-phosphate + D-Glyceraldehyde 3-phosphate <=> D-Erythrose 4-phosphate + D-Fructose 6-phosphate (R08575, EC 2.2.1.2). Catalysed by transaldolase: tal (CFH99_13115).
8. D-Erythrose 4-phosphate + D-Xylulose 5-phosphate <=> D-Fructose 6-phosphate + D-Glyceraldehyde 3-phosphate. D-Fructose 6-phosphate + D-Glyceraldehyde 3-phosphate <=> D-Erythrose 4-phosphate + D-Xylulose 5-phosphate (R01067, EC 2.2.1.1). Catalysed by transketolase: CFH99_13110.
9. D-Fructose 6-phosphate <=> alpha-D-Glucose 6-phosphate. alpha-D-Glucose 6-phosphate <=> D-Fructose 6-phosphate (R13199, EC 5.3.1.9). Catalysed by glucose-6-phosphate isomerase: CFH99_13120.
10. alpha-D-Glucose 6-phosphate <=> beta-D-Glucose 6-phosphate (R02739, EC 5.3.1.9). Catalysed by glucose-6-phosphate isomerase: CFH99_13120.

Glycolysis (Embden-Meyerhof pathway), glucose => pyruvate (module M00001, complete in this genome):
1. alpha-D-Glucose => alpha-D-Glucose 6-phosphate. ATP + alpha-D-Glucose <=> ADP + alpha-D-Glucose 6-phosphate (R01786, EC 2.7.1.2). Catalysed by glucokinase: CFH99_06635, CFH99_10465, CFH99_10470.
2. alpha-D-Glucose 6-phosphate <=> D-Fructose 6-phosphate. Reaction R13199 (CFH99_13120), as in step 9 of module M00004.
3. D-Fructose 6-phosphate => D-Fructose 1,6-bisphosphate. ATP + D-Fructose 6-phosphate <=> ADP + D-Fructose 1,6-bisphosphate (R00756, EC 2.7.1.11). Catalysed by ATP-dependent phosphofructokinase / diphosphate-dependent phosphofructokinase: CFH99_10560.
4. D-Fructose 1,6-bisphosphate <=> Glycerone phosphate + D-Glyceraldehyde 3-phosphate (R01068, EC 4.1.2.13). Catalysed by fructose-bisphosphate aldolase, class II: CFH99_21220.
5. Glycerone phosphate <=> D-Glyceraldehyde 3-phosphate. D-Glyceraldehyde 3-phosphate <=> Glycerone phosphate (R01015, EC 5.3.1.1). Catalysed by triosephosphate isomerase (TIM): CFH99_13145.
6. D-Glyceraldehyde 3-phosphate <=> 3-Phospho-D-glyceroyl phosphate. D-Glyceraldehyde 3-phosphate + Orthophosphate + NAD+ <=> 3-Phospho-D-glyceroyl phosphate + NADH + H+ (R01061, EC 1.2.1.12). Catalysed by glyceraldehyde 3-phosphate dehydrogenase (phosphorylating): gap (CFH99_02515), gap (CFH99_13155).
7. 3-Phospho-D-glyceroyl phosphate <=> 3-Phospho-D-glycerate. ATP + 3-Phospho-D-glycerate <=> ADP + 3-Phospho-D-glyceroyl phosphate (R01512, EC 2.7.2.3). Catalysed by phosphoglycerate kinase: pgk (CFH99_13150).
8. 3-Phospho-D-glycerate <=> 2-Phospho-D-glycerate. 2-Phospho-D-glycerate <=> 3-Phospho-D-glycerate (R01518, EC 5.4.2.11). Catalysed by 2,3-bisphosphoglycerate-dependent phosphoglycerate mutase: CFH99_20375.
9. 2-Phospho-D-glycerate <=> Phosphoenolpyruvate. 2-Phospho-D-glycerate <=> Phosphoenolpyruvate + H2O (R00658, EC 4.2.1.11). Catalysed by enolase 1/2/3: CFH99_08425.
10. Phosphoenolpyruvate => Pyruvate. ATP + Pyruvate <=> ADP + Phosphoenolpyruvate (R00200, EC 2.7.1.40). Catalysed by pyruvate kinase: pyk (CFH99_02395), pyk (CFH99_10970), pyk (CFH99_22120).

Citrate cycle (TCA cycle, Krebs cycle) (module M00009, complete in this genome):
1. Acetyl-CoA + Oxaloacetate <=> Citrate. Citrate + CoA <=> Acetyl-CoA + H2O + Oxaloacetate (R00351, EC 2.3.3.1). Catalysed by citrate synthase: CFH99_03915, CFH99_19580.
2. Citrate => Isocitrate. Citrate <=> cis-Aconitate + H2O (R01325, EC 4.2.1.3). Catalysed by aconitate hydratase A / 2-methylisocitrate dehydratase: acnA (CFH99_11360). Then: Isocitrate <=> cis-Aconitate + H2O (R01900, EC 4.2.1.3). Catalysed by aconitate hydratase A / 2-methylisocitrate dehydratase: acnA. Alternatively: Citrate <=> Isocitrate (R01324, EC 4.2.1.3). Catalysed by aconitate hydratase A / 2-methylisocitrate dehydratase: acnA.
3. Isocitrate => 2-Oxoglutarate. Isocitrate + NADP+ <=> Oxalosuccinate + NADPH + H+ (R01899, EC 1.1.1.42). Catalysed by isocitrate dehydrogenase: CFH99_19025. Then: Oxalosuccinate <=> 2-Oxoglutarate + CO2 (R00268, EC 1.1.1.42). Catalysed by isocitrate dehydrogenase: CFH99_19025. Alternatively: Isocitrate + NADP+ <=> 2-Oxoglutarate + CO2 + NADPH + H+ (R00267, EC 1.1.1.42). Catalysed by isocitrate dehydrogenase: CFH99_19025.
4. 2-Oxoglutarate + Enzyme N6-(lipoyl)lysine => [Dihydrolipoyllysine-residue succinyltransferase] S-succinyldihydrolipoyllysine. 2-Oxoglutarate + Thiamin diphosphate <=> 3-Carboxy-1-hydroxypropyl-ThPP + CO2 (R00621, EC 1.2.4.2). Catalysed by multifunctional 2-oxoglutarate metabolism enzyme: CFH99_09750. Then: 3-Carboxy-1-hydroxypropyl-ThPP + Enzyme N6-(lipoyl)lysine <=> [Dihydrolipoyllysine-residue succinyltransferase] S-succinyldihydrolipoyllysine + Thiamin diphosphate (R03316, EC 1.2.4.2). Catalysed by multifunctional 2-oxoglutarate metabolism enzyme: CFH99_09750. Alternatively: 2-Oxoglutarate + Enzyme N6-(lipoyl)lysine <=> [Dihydrolipoyllysine-residue succinyltransferase] S-succinyldihydrolipoyllysine + CO2 (R01700, EC 1.2.4.2). Catalysed by multifunctional 2-oxoglutarate metabolism enzyme: CFH99_09750.
5. [Dihydrolipoyllysine-residue succinyltransferase] S-succinyldihydrolipoyllysine => Succinyl-CoA + Enzyme N6-(dihydrolipoyl)lysine. Succinyl-CoA + Enzyme N6-(dihydrolipoyl)lysine <=> CoA + [Dihydrolipoyllysine-residue succinyltransferase] S-succinyldihydrolipoyllysine (R02570, EC 2.3.1.61). Catalysed by multifunctional 2-oxoglutarate metabolism enzyme: CFH99_09750.
6. Enzyme N6-(dihydrolipoyl)lysine => Enzyme N6-(lipoyl)lysine. Enzyme N6-(dihydrolipoyl)lysine + NAD+ <=> Enzyme N6-(lipoyl)lysine + NADH + H+ (R07618, EC 1.8.1.4). Catalysed by dihydrolipoyl dehydrogenase: lpdA (CFH99_18675).
* Alternative to steps 4-5: 2-Oxoglutarate <=> Succinyl-CoA. 2 Reduced ferredoxin + Succinyl-CoA + CO2 + 2 H+ <=> 2 Oxidized ferredoxin + 2-Oxoglutarate + CoA (R01197, EC 1.2.7.11, 1.2.7.3). Catalysed by 2-oxoglutarate/2-oxoacid ferredoxin oxidoreductase subunit alpha: CFH99_03480; 2-oxoglutarate/2-oxoacid ferredoxin oxidoreductase subunit beta: CFH99_03475.
7. Succinyl-CoA <=> Succinate. ATP + Succinate + CoA <=> ADP + Orthophosphate + Succinyl-CoA (R00405, EC 6.2.1.5). Catalysed by succinyl-CoA synthetase alpha subunit: CFH99_19090; succinyl-CoA synthetase beta subunit: CFH99_19095.
8. Succinate <=> Fumarate. Quinone + Succinate <=> Hydroquinone + Fumarate (R02164, EC 1.3.5.1). Catalysed by succinate dehydrogenase flavoprotein subunit: sdhA (CFH99_18940); succinate dehydrogenase iron-sulfur subunit: CFH99_18945; succinate dehydrogenase cytochrome b subunit: CFH99_18935.
9. Fumarate <=> (S)-Malate. (S)-Malate <=> Fumarate + H2O (R01082, EC 4.2.1.2). Catalysed by fumarate hydratase, class I: CFH99_19880; fumarate hydratase, class II: aspA (CFH99_19905).
10. (S)-Malate <=> Oxaloacetate. (S)-Malate + NAD+ <=> Oxaloacetate + NADH + H+ (R00342, EC 1.1.1.37). Catalysed by malate dehydrogenase: CFH99_19040.

Entner-Doudoroff pathway, glucose-6P => glyceraldehyde-3P + pyruvate (module M00008, complete in this genome):
1. beta-D-Glucose 6-phosphate => D-Glucono-1,5-lactone 6-phosphate. Reaction R02736 (zwf), as in step 1 of module M00004.
2. D-Glucono-1,5-lactone 6-phosphate => 6-Phospho-D-gluconate. Reaction R02035 (pgl), as in step 2 of module M00004.
3. 6-Phospho-D-gluconate => 2-Dehydro-3-deoxy-6-phospho-D-gluconate. 6-Phospho-D-gluconate <=> 2-Dehydro-3-deoxy-6-phospho-D-gluconate + H2O (R02036, EC 4.2.1.12). Catalysed by phosphogluconate dehydratase: CFH99_22225.
4. 2-Dehydro-3-deoxy-6-phospho-D-gluconate <=> D-Glyceraldehyde 3-phosphate + Pyruvate (R05605, EC 4.1.2.14). Catalysed by 2-dehydro-3-deoxyphosphogluconate aldolase / (4S)-4-hydroxy-2-oxoglutarate aldolase: CFH99_22230.

Glycine cleavage system (module M00621, complete in this genome):
1. Glycine + Lipoylprotein <=> [Protein]-S8-aminomethyldihydrolipoyllysine + CO2 (R03425, EC 1.4.4.2). Catalysed by glycine cleavage system P protein (glycine dehydrogenase): gcvP (CFH99_12225).
2. [Protein]-S8-aminomethyldihydrolipoyllysine + Tetrahydrofolate <=> Dihydrolipoylprotein + 5,10-Methylenetetrahydrofolate + Ammonia (R04125, EC 2.1.2.10). Catalysed by glycine cleavage system T protein (aminomethyltransferase): gcvT (CFH99_02165), gcvT (CFH99_14525).
3. Dihydrolipoylprotein => Lipoylprotein. Dihydrolipoylprotein + NAD+ <=> Lipoylprotein + NADH + H+ (R03815, EC 1.8.1.4). Catalysed by dihydrolipoyl dehydrogenase: lpdA.
4. From the substrate of step 2: Glycine + Tetrahydrofolate => Ammonia + 5,10-Methylenetetrahydrofolate. Glycine + Tetrahydrofolate + NAD+ <=> 5,10-Methylenetetrahydrofolate + Ammonia + CO2 + NADH + H+ (R01221, EC 1.4.1.27). Catalysed by glycine cleavage system P protein (glycine dehydrogenase): gcvP; dihydrolipoyl dehydrogenase: lpdA; glycine cleavage system T protein (aminomethyltransferase): gcvT; glycine cleavage system H protein: gcvH (CFH99_02170), gcvH (CFH99_12200).

Serine biosynthesis, glycerate-3P => serine (module M00020, complete in this genome):
1. 3-Phospho-D-glycerate => 3-Phosphonooxypyruvate. 3-Phospho-D-glycerate + NAD+ <=> 3-Phosphonooxypyruvate + NADH + H+ (R01513, EC 1.1.1.95). Catalysed by D-3-phosphoglycerate dehydrogenase / 2-oxoglutarate reductase: CFH99_12050, CFH99_17620.
2. 3-Phosphonooxypyruvate => O-Phospho-L-serine. O-Phospho-L-serine + 2-Oxoglutarate <=> 3-Phosphonooxypyruvate + L-Glutamate (R04173, EC 2.6.1.52). Catalysed by phosphoserine aminotransferase: CFH99_03850.
3. O-Phospho-L-serine => L-Serine. O-Phospho-L-serine + H2O <=> L-Serine + Orthophosphate (R00582, EC 3.1.3.3). Catalysed by phosphoserine phosphatase: serB (CFH99_12910).

Propanoyl-CoA metabolism, propanoyl-CoA => succinyl-CoA (module M00741, complete in this genome):
1. Propanoyl-CoA => (S)-Methylmalonyl-CoA. ATP + Propanoyl-CoA + HCO3- <=> ADP + Orthophosphate + (S)-Methylmalonyl-CoA (R01859, EC 6.4.1.3). Catalysed by acetyl-CoA/propionyl-CoA/long-chain acyl-CoA carboxylase, biotin carboxylase, biotin carboxyl carrier protein: CFH99_18520, CFH99_23395, CFH99_24545; propionyl-CoA/long-chain acyl-CoA carboxylase carboxyl transferase subunit: CFH99_18430; acyl-CoA carboxylase epsilon subunit: CFH99_18435.
2. (S)-Methylmalonyl-CoA => (R)-Methylmalonyl-CoA. (R)-Methylmalonyl-CoA <=> (S)-Methylmalonyl-CoA (R02765, EC 5.1.99.1). Catalysed by methylmalonyl-CoA/ethylmalonyl-CoA epimerase: mce (CFH99_10050).
3. (R)-Methylmalonyl-CoA <=> Succinyl-CoA (R00833, EC 5.4.99.2). Catalysed by methylmalonyl-CoA mutase: CFH99_18890, CFH99_18895.

Reductive pentose phosphate cycle (Calvin cycle) (module M00165, partly present):
1. CO2 + D-Ribulose 1,5-bisphosphate => 3-Phospho-D-glycerate. Reaction R00024. No gene is listed for this step.
2. 3-Phospho-D-glycerate <=> 3-Phospho-D-glyceroyl phosphate. Reaction R01512 (pgk), as in step 7 of module M00001.
3. 3-Phospho-D-glyceroyl phosphate <=> D-Glyceraldehyde 3-phosphate. Reaction R01061 (gap), as in step 6 of module M00001.
4. D-Glyceraldehyde 3-phosphate <=> Glycerone phosphate. Reaction R01015 (CFH99_13145), as in step 5 of module M00001.
5. D-Glyceraldehyde 3-phosphate + Glycerone phosphate <=> D-Fructose 1,6-bisphosphate. Reaction R01068 (CFH99_21220), as in step 4 of module M00001.
6. D-Fructose 1,6-bisphosphate => D-Fructose 6-phosphate. D-Fructose 1,6-bisphosphate + H2O <=> D-Fructose 6-phosphate + Orthophosphate (R00762, EC 3.1.3.11). Catalysed by fructose-1,6-bisphosphatase II: glpX (CFH99_19770).
7. D-Fructose 6-phosphate + D-Glyceraldehyde 3-phosphate <=> D-Erythrose 4-phosphate + D-Xylulose 5-phosphate. Reaction R01067 (CFH99_13110), as in step 8 of module M00004.
8. D-Erythrose 4-phosphate + Glycerone phosphate => Sedoheptulose 1,7-bisphosphate. Sedoheptulose 1,7-bisphosphate <=> Glycerone phosphate + D-Erythrose 4-phosphate (R01829, EC 4.1.2.13). Catalysed by fructose-bisphosphate aldolase, class II: CFH99_21220.
9. From the product of step 7: D-Erythrose 4-phosphate + D-Fructose 6-phosphate <=> Sedoheptulose 7-phosphate + D-Glyceraldehyde 3-phosphate. Reaction R08575 (tal), as in step 7 of module M00004.
10. From the product of step 8: Sedoheptulose 1,7-bisphosphate => Sedoheptulose 7-phosphate. Reaction R01845. No gene is listed for this step.
11. Sedoheptulose 7-phosphate + D-Glyceraldehyde 3-phosphate <=> D-Ribose 5-phosphate + D-Xylulose 5-phosphate. Reaction R01641 (CFH99_13110), as in step 6 of module M00004.
12. D-Ribose 5-phosphate <=> D-Ribulose 5-phosphate. Reaction R01056 (CFH99_18650), as in step 5 of module M00004.
13. From the product of step 11: D-Xylulose 5-phosphate <=> D-Ribulose 5-phosphate. Reaction R01529 (rpe), as in step 4 of module M00004.
14. D-Ribulose 5-phosphate => D-Ribulose 1,5-bisphosphate. Reaction R01523. No gene is listed for this step.

Ethylmalonyl pathway (module M00373, partly present):
1. Acetyl-CoA <=> Acetoacetyl-CoA. 2 Acetyl-CoA <=> CoA + Acetoacetyl-CoA (R00238, EC 2.3.1.16, 2.3.1.9). Catalysed by acetyl-CoA C-acetyltransferase: CFH99_01075, CFH99_04325, CFH99_08100, CFH99_10055, CFH99_11450, CFH99_13350, CFH99_13395, CFH99_13465.
2. Acetoacetyl-CoA <=> (R)-3-Hydroxybutanoyl-CoA. Reaction R01977. No gene is listed for this step.
3. (R)-3-Hydroxybutanoyl-CoA <=> Crotonoyl-CoA. Reaction R03027. No gene is listed for this step.
4. Crotonoyl-CoA => (2S)-Ethylmalonyl-CoA. Reaction R09291. No gene is listed for this step.
5. (2S)-Ethylmalonyl-CoA <=> (2R)-Ethylmalonyl-CoA (R09979, EC 5.1.99.1). Catalysed by methylmalonyl-CoA/ethylmalonyl-CoA epimerase: mce.
6. (2R)-Ethylmalonyl-CoA <=> (2S)-Methylsuccinyl-CoA (R09292, EC 5.4.99.63). Catalysed by ethylmalonyl-CoA mutase: CFH99_09950.
7. (2S)-Methylsuccinyl-CoA => 2-Methylfumaryl-CoA. Reaction R09293. No gene is listed for this step.
8. 2-Methylfumaryl-CoA <=> L-erythro-3-Methylmalyl-CoA. L-erythro-3-Methylmalyl-CoA <=> 2-Methylfumaryl-CoA + H2O (R05076, EC 4.2.1.148). Catalysed by 2-methylfumaryl-CoA hydratase: CFH99_08310.
9. L-erythro-3-Methylmalyl-CoA <=> Propanoyl-CoA + Glyoxylate. Propanoyl-CoA + Glyoxylate <=> L-erythro-3-Methylmalyl-CoA (R00934, EC 4.1.3.24). Catalysed by malyl-CoA/(S)-citramalyl-CoA lyase: CFH99_21490.
10. Glyoxylate <=> L-Malyl-CoA. L-Malyl-CoA <=> Acetyl-CoA + Glyoxylate (R00473, EC 4.1.3.24). Catalysed by malyl-CoA/(S)-citramalyl-CoA lyase: CFH99_21490.
11. L-Malyl-CoA => (S)-Malate. Reaction R10612. No gene is listed for this step.
12. From the product of step 9: Propanoyl-CoA => (S)-Methylmalonyl-CoA. Reaction R01859 (CFH99_18520, CFH99_23395, CFH99_24545, CFH99_18430, CFH99_18435), as in step 1 of module M00741.
13. (S)-Methylmalonyl-CoA => (R)-Methylmalonyl-CoA. Reaction R02765 (mce), as in step 2 of module M00741.
14. (R)-Methylmalonyl-CoA => Succinyl-CoA. Reaction R00833 (CFH99_18890, CFH99_18895), as in step 3 of module M00741.

Reductive citrate cycle (Arnon-Buchanan cycle) (module M00173, partly present):
1. Acetyl-CoA <=> Pyruvate. 2 Reduced ferredoxin + Acetyl-CoA + CO2 + 2 H+ <=> 2 Oxidized ferredoxin + Pyruvate + CoA (R01196, EC 1.2.7.11). Catalysed by 2-oxoglutarate/2-oxoacid ferredoxin oxidoreductase subunit alpha: CFH99_03480; 2-oxoglutarate/2-oxoacid ferredoxin oxidoreductase subunit beta: CFH99_03475.
2. Pyruvate => Phosphoenolpyruvate. ATP + Pyruvate + Orthophosphate <=> AMP + Phosphoenolpyruvate + Diphosphate (R00206, EC 2.7.9.1). Catalysed by pyruvate, orthophosphate dikinase: CFH99_15205.
3. Phosphoenolpyruvate => Oxaloacetate. Reaction R00345. No gene is listed for this step.
* Alternative to steps 2-3: Pyruvate => Oxaloacetate. ATP + Pyruvate + HCO3- <=> ADP + Orthophosphate + Oxaloacetate (R00344, EC 6.4.1.1). Catalysed by pyruvate carboxylase: CFH99_23695.
4. Oxaloacetate <=> (S)-Malate. Reaction R00342 (CFH99_19040), as in step 10 of module M00009.
5. (S)-Malate <=> Fumarate. Reaction R01082 (CFH99_19880, aspA), as in step 9 of module M00009.
6. Fumarate <=> Succinate. Reaction R02164 (sdhA, CFH99_18945, CFH99_18935), as in step 8 of module M00009.
7. Succinate <=> Succinyl-CoA. Reaction R00405 (CFH99_19090, CFH99_19095), as in step 7 of module M00009.
8. Succinyl-CoA <=> 2-Oxoglutarate. Reaction R01197 (CFH99_03480, CFH99_03475), as in the alternative to steps 4-5 of module M00009.
9. 2-Oxoglutarate <=> Isocitrate. Reaction R00267 (CFH99_19025), as in step 3 of module M00009.
10. Isocitrate => cis-Aconitate. Reaction R01900 (acnA), as in step 2 of module M00009.
11. cis-Aconitate => Citrate. Reaction R01325 (acnA), as in step 2 of module M00009.
12. Citrate => (3S)-Citryl-CoA. Reaction R01322. No gene is listed for this step.
13. (3S)-Citryl-CoA => Oxaloacetate + Acetyl-CoA. Reaction R00354. No gene is listed for this step.

Methylcitrate cycle (module M00982, partly present):
1. Oxaloacetate + Propanoyl-CoA <=> 2-Methylcitrate. Reaction R00931. No gene is listed for this step.
2. 2-Methylcitrate => 2-Methyl-trans-aconitate. Reaction R11263. No gene is listed for this step.
3. 2-Methyl-trans-aconitate <=> (Z)-But-2-ene-1,2,3-tricarboxylate (R11264, EC 5.3.3.-). Catalysed by 2-methylaconitate isomerase: CFH99_04720.
4. (Z)-But-2-ene-1,2,3-tricarboxylate <=> (2S,3R)-3-Hydroxybutane-1,2,3-tricarboxylate. (2S,3R)-3-Hydroxybutane-1,2,3-tricarboxylate <=> (Z)-But-2-ene-1,2,3-tricarboxylate + H2O (R04425, EC 4.2.1.99). Catalysed by aconitate hydratase A / 2-methylisocitrate dehydratase: acnA.
5. (2S,3R)-3-Hydroxybutane-1,2,3-tricarboxylate <=> Succinate. Reaction R00409. No gene is listed for this step.
6. Succinate <=> Fumarate. Reaction R02164 (sdhA, CFH99_18945, CFH99_18935), as in step 8 of module M00009.
7. Fumarate <=> (S)-Malate. Reaction R01082 (CFH99_19880, aspA), as in step 9 of module M00009.
8. (S)-Malate <=> Oxaloacetate. Reaction R00342 (CFH99_19040), as in step 10 of module M00009.

Further reactions:
* Acetyl-CoA => Malonyl-CoA. ATP + Acetyl-CoA + HCO3- <=> ADP + Orthophosphate + Malonyl-CoA (R00742, EC 6.4.1.2). Catalysed by acetyl-CoA/propionyl-CoA/long-chain acyl-CoA carboxylase, biotin carboxylase, biotin carboxyl carrier protein: CFH99_18520, CFH99_23395, CFH99_24545.
* 3-Hydroxypropionyl-CoA => Propenoyl-CoA. 3-Hydroxypropionyl-CoA <=> Propenoyl-CoA + H2O (R03045, EC 4.2.1.17). Catalysed by 3-hydroxyacyl-CoA dehydrogenase / enoyl-CoA hydratase / 3-hydroxybutyryl-CoA epimerase: CFH99_01080.
* (3S)-Citramalyl-CoA <=> Acetyl-CoA + Pyruvate (R00237, EC 4.1.3.25). Catalysed by malyl-CoA/(S)-citramalyl-CoA lyase: CFH99_21490.
* Crotonoyl-CoA <=> (S)-3-Hydroxybutanoyl-CoA. (S)-3-Hydroxybutanoyl-CoA <=> Crotonoyl-CoA + H2O (R03026, EC 4.2.1.17). Catalysed by 3-hydroxyacyl-CoA dehydrogenase / enoyl-CoA hydratase / 3-hydroxybutyryl-CoA epimerase: CFH99_01080.
* (S)-3-Hydroxybutanoyl-CoA <=> Acetoacetyl-CoA. (S)-3-Hydroxybutanoyl-CoA + NAD+ <=> Acetoacetyl-CoA + NADH + H+ (R01975, EC 1.1.1.35). Catalysed by 3-hydroxyacyl-CoA dehydrogenase / enoyl-CoA hydratase / 3-hydroxybutyryl-CoA epimerase: CFH99_01080.
* Hydrogen peroxide => Oxygen. 2 Hydrogen peroxide <=> Oxygen + 2 H2O (R00009, EC 1.11.1.6). Catalysed by catalase: CFH99_00855.
* Glycine => L-Serine. 5,10-Methylenetetrahydrofolate + Glycine + H2O <=> Tetrahydrofolate + L-Serine (R00945, EC 2.1.2.1). Catalysed by glycine hydroxymethyltransferase: CFH99_14275.
* (S)-Malate <=> Pyruvate. (S)-Malate + NAD+ <=> Pyruvate + CO2 + NADH + H+ (R00214, EC 1.1.1.38). Catalysed by malate dehydrogenase (oxaloacetate-decarboxylating): CFH99_02250, CFH99_08055, CFH99_09650.
* 5,10-Methylenetetrahydromethanopterin => 5-Methyl-5,6,7,8-tetrahydromethanopterin. 5,10-Methylenetetrahydromethanopterin + Reduced coenzyme F420 <=> 5-Methyl-5,6,7,8-tetrahydromethanopterin + Coenzyme F420 (R04464, EC 1.5.98.2). Catalysed by 5,10-methylenetetrahydromethanopterin reductase: CFH99_04900.
* Acetate => Acetyl-CoA. ATP + Acetate + CoA <=> AMP + Diphosphate + Acetyl-CoA (R00235, EC 6.2.1.1). Catalysed by acetyl-CoA synthetase: acs (CFH99_01765), CFH99_05015.
* 10-Formyltetrahydrofolate => 5,10-Methenyltetrahydrofolate. 5,10-Methenyltetrahydrofolate + H2O <=> 10-Formyltetrahydrofolate + H+ (R01655, EC 3.5.4.9). Catalysed by methylenetetrahydrofolate dehydrogenase (NADP+) / methenyltetrahydrofolate cyclohydrolase: CFH99_19050.
* 5,10-Methenyltetrahydrofolate => 5,10-Methylenetetrahydrofolate. 5,10-Methylenetetrahydrofolate + NADP+ <=> 5,10-Methenyltetrahydrofolate + NADPH (R01220, EC 1.5.1.5). Catalysed by methylenetetrahydrofolate dehydrogenase (NADP+) / methenyltetrahydrofolate cyclohydrolase: CFH99_19050.
* 5,10-Methylenetetrahydrofolate => 5-Methyltetrahydrofolate. 5-Methyltetrahydrofolate + NAD+ <=> 5,10-Methylenetetrahydrofolate + NADH + H+ (R07168, EC 1.5.1.54). Catalysed by methylenetetrahydrofolate reductase (NADH): metF (CFH99_10630).
* Propanoyl-CoA => Propenoyl-CoA. Propanoyl-CoA + Oxygen <=> Propenoyl-CoA + Hydrogen peroxide (R12356, EC 1.3.3.6). Catalysed by acyl-CoA oxidase: CFH99_02840.
* 3-Oxopropanoate => Acetyl-CoA. 3-Oxopropanoate + CoA + NAD+ <=> Acetyl-CoA + CO2 + NADH + H+ (R00705, EC 1.2.1.18, 1.2.1.27). Catalysed by malonate-semialdehyde dehydrogenase (acetylating) / methylmalonate-semialdehyde dehydrogenase: mmsA (CFH99_01130), mmsA (CFH99_14845).
* 3-Oxopropanoate => Acetyl-CoA. 3-Oxopropanoate + CoA + NADP+ <=> Acetyl-CoA + CO2 + NADPH + H+ (R00706, EC 1.2.1.18). Catalysed by malonate-semialdehyde dehydrogenase (acetylating) / methylmalonate-semialdehyde dehydrogenase: mmsA.
* D-Ribose 5-phosphate <=> 5-Phospho-alpha-D-ribose 1-diphosphate. ATP + D-Ribose 5-phosphate <=> AMP + 5-Phospho-alpha-D-ribose 1-diphosphate (R01049, EC 2.7.6.1). Catalysed by ribose-phosphate pyrophosphokinase: CFH99_20240.
* 2-Oxoglutarate <=> L-Glutamate. L-Glutamate + NADP+ + H2O <=> 2-Oxoglutarate + Ammonia + NADPH + H+ (R00248, EC 1.4.1.3). Catalysed by glutamate dehydrogenase (NAD(P)+): CFH99_02195.
* (S)-Malate <=> Acetyl-CoA + Glyoxylate. (S)-Malate + CoA <=> Acetyl-CoA + H2O + Glyoxylate (R00472, EC 2.3.3.9). Catalysed by malate synthase: CFH99_02255.
* Pyruvate => Acetyl-CoA. Pyruvate + CoA + NAD+ <=> Acetyl-CoA + CO2 + NADH + H+ (R00209, EC 1.2.1.104). Catalysed by pyruvate dehydrogenase E1 component: aceE (CFH99_15875), aceE (CFH99_23685); dihydrolipoyl dehydrogenase: lpdA; pyruvate dehydrogenase E2 component (dihydrolipoyllysine-residue acetyltransferase): sucB (CFH99_14540), aceF (CFH99_23690).
* Butanoyl-CoA => Crotonoyl-CoA. Butanoyl-CoA + FAD <=> FADH2 + Crotonoyl-CoA (R01175, EC 1.3.3.6). Catalysed by acyl-CoA oxidase: CFH99_02840.
* Crotonoyl-CoA => Butanoyl-CoA. Butanoyl-CoA + NADP+ <=> Crotonoyl-CoA + NADPH + H+ (R09738, EC 1.3.1.86). Catalysed by crotonyl-CoA reductase: ccrA (CFH99_10030).
* (S)-3-Hydroxybutanoyl-CoA <=> Acetoacetyl-CoA. (S)-3-Hydroxybutanoyl-CoA + NADP+ <=> Acetoacetyl-CoA + NADPH + H+ (R01976, EC 1.1.1.157). Catalysed by 3-hydroxybutyryl-CoA dehydrogenase: CFH99_09990, CFH99_21785.
* 2-Oxoglutarate => Succinyl-CoA. 2-Oxoglutarate + CoA + NAD+ <=> Succinyl-CoA + CO2 + NADH + H+ (R08549, EC 1.2.1.105). Catalysed by dihydrolipoyl dehydrogenase: lpdA; multifunctional 2-oxoglutarate metabolism enzyme: CFH99_09750.
* alpha-D-Glucose 6-phosphate <=> beta-D-Fructose 6-phosphate (R02740, EC 5.3.1.9). Catalysed by glucose-6-phosphate isomerase: CFH99_13120.
* L-Serine => Ammonia + Pyruvate. L-Serine <=> Pyruvate + Ammonia (R00220, EC 4.3.1.17, 4.3.1.19). Catalysed by L-serine dehydratase: CFH99_02175, CFH99_12425; threonine dehydratase: CFH99_21215.
* Dimethylamine => Methylamine. Dimethylamine + H2O + Electron-transferring flavoprotein <=> Methylamine + Formaldehyde + Reduced electron-transferring flavoprotein (R01588, EC 1.5.8.1). Catalysed by dimethylamine/trimethylamine dehydrogenase: CFH99_14995.
* Trimethylamine => Dimethylamine. Trimethylamine + H2O + Electron-transferring flavoprotein <=> Dimethylamine + Formaldehyde + Reduced electron-transferring flavoprotein (R02511, EC 1.5.8.2). Catalysed by dimethylamine/trimethylamine dehydrogenase: CFH99_14995.
* D-Gluconic acid => 6-Phospho-D-gluconate. ATP + D-Gluconic acid <=> ADP + 6-Phospho-D-gluconate (R01737, EC 2.7.1.12). Catalysed by gluconokinase: CFH99_05840.
* Formaldehyde => Formate. 2 Formaldehyde + H2O <=> Formate + Methanol (R00614, EC 1.2.98.1). Catalysed by formaldehyde dismutase / methanol dehydrogenase: mdo (CFH99_06345).
* Formaldehyde => Formate. S-(Hydroxymethyl)glutathione + NAD+ <=> S-Formylglutathione + NADH + H+ (R06983, EC 1.1.1.284). Catalysed by S-(hydroxymethyl)glutathione dehydrogenase / alcohol dehydrogenase: CFH99_04465, CFH99_04640, CFH99_22470.

Modules complete in this genome:
* Serine biosynthesis, glycerate-3P => serine (M00020)
* Citrate cycle, first carbon oxidation, oxaloacetate => 2-oxoglutarate (M00010)
* Citrate cycle, second carbon oxidation, 2-oxoglutarate => oxaloacetate (M00011)
* Glycolysis, core module involving three-carbon compounds (M00002)
* Pentose phosphate pathway (Pentose phosphate cycle) (M00004)
* PRPP biosynthesis, ribose-5P => PRPP (M00005)
* Pentose phosphate pathway, oxidative phase, glucose-6P => ribulose-5P (M00006)
* Glycolysis (Embden-Meyerhof pathway), glucose => pyruvate (M00001)
* Pentose phosphate pathway, non-oxidative phase, fructose-6P => ribose-5P (M00007)
* Entner-Doudoroff pathway, glucose-6P => glyceraldehyde-3P + pyruvate (M00008)
* Citrate cycle (TCA cycle, Krebs cycle) (M00009)
* Propanoyl-CoA metabolism, propanoyl-CoA => succinyl-CoA (M00741)
* Glycine cleavage system (M00621)
* Pyruvate oxidation, pyruvate => acetyl-CoA (M00307)
